997879.7 (emmamglass/PATHGENN): Tryptophan metabolism
Organism: Bacteroides fragilis CL03T12C07
8 reactions and 7 genes.
The model file names no subsystems; reactions are grouped by the subsystem or pathway that their identifiers have in BiGG, VMH, KEGG or MetaCyc, so a group may be only a fragment of its pathway.
Gene identifiers with a prefix, such as vei:Veis_0353, appear to be sequence matches in KEGG and can belong to other species.

1. Indole Acetamide Hydrolase, EC 3.5.1.4
   Indole-3-acetamide + H2O → Indoleacetate + NH3  (cytosol)
   Genes: vei:Veis_0353 or pdj:D0907_15490 or lagg:B0E33_10030

2. Indole-3-acetaldehyde:NAD+ oxidoreductase, EC 1.2.1.3
   Indoleacetaldehyde + H2O + NAD ⇌ NADH + 2 H+ + Indoleacetate  (cytosol)
   Genes: sld:T261_0279

3. 5-Hydroxyindoleacetaldehyde:NAD+ oxidoreductase, EC 1.2.1.3
   5-Hydroxyindoleacetaldehyde + H2O + NAD ⇌ 5-Hydroxyindoleacetate + NADH + 2 H+  (cytosol)
   Genes: sld:T261_0279

4. 2-Amino-3-carboxymuconate semialdehyde carboxy-lyase, EC 4.1.1.45
   2-Amino-3-carboxymuconate semialdehyde + H+ → 2-Aminomuconate semialdehyde + CO2  (cytosol)
   Genes: bbro:BAU06_20215

5. Hydorogen-peroxide:hydrogen-peroxide oxidoreductase, EC 1.11.1.21, 1.11.1.6
   2 3-Hydroxyanthranilate + 4 O2 → 2 O2- + Cinnavalininate + 2 H2O2 + 2 H+  (cytosol)
   Genes: bfr:BF1245

6. Arylformamidase, EC 3.5.1.9
   N-Formylkynurenine + H2O ⇌ L-Kynurenine + Formate + H+  (cytosol)
   Genes: roo:G5S37_31135

7. Aryl-formylamine amidohydrolase, EC 3.5.1.9
   5-Hydroxy-N-formylkynurenine + H2O ⇌ 5-Hydroxykynurenine + Formate + H+  (cytosol)
   Genes: roo:G5S37_31135

8. N-Formylanthranilate amidohydrolase, EC 3.5.1.9
   Formylanthranilate + H2O ⇌ Formate + H+ + Anthranilate  (cytosol)
   Genes: roo:G5S37_31135

Genes: vei:Veis_0353, pdj:D0907_15490, lagg:B0E33_10030, sld:T261_0279, bbro:BAU06_20215, bfr:BF1245, roo:G5S37_31135